Drug metabolism in Escherichia coli MS 84 1
Subsystem of AGORA2 Escherichia coli MS 84 1, a genome-scale metabolic model of Escherichia coli MS 84 1, version 2.01. It holds 185 reactions and 4 genes.

1. 1-hydroxy S-ibuprofen beta-glucuronidase (1HIBUP_S_GLCAASE)
   1-hydroxy S-ibuprofen-glucuronide + H2O => 1-hydroxy S-ibuprofen + D-glucuronate + H+  (cytosol)
   Genes: 749533.3.4908_56.peg

2. 1-OH-midazolam-glucuronide beta-glucuronidase (1HMDGLUC_GLCAASE)
   1-OH-midazolam-glucuronide + H2O => 1-OH-midazolam + D-glucuronate  (cytosol)
   Genes: 749533.3.4908_56.peg

3. 2-hydroxy-atorvastatin-acyl-glucuronide beta-glucuronidase (2HATVACIDGLUC_GLCAASE)
   2-hydroxy-atorvastatin-acyl-glucuronide + H2O => 2-hydroxy-atorvastatin-acid / ortho-hydroxy-atorvastatin acid + D-glucuronate + H+  (cytosol)
   Genes: 749533.3.4908_56.peg

4. 2-hydroxy-atorvastatin-lactone-glucuronide beta-glucuronidase (2HATVLACGLUC_GLCAASE)
   2-hydroxy-atorvastatin-lactone-glucuronide + H2O => 2-hydroxy-atorvastatin-lactone / ortho-hydroxy-atorvastatin lactone + D-glucuronate  (cytosol)
   Genes: 749533.3.4908_56.peg

5. 2-hydroxy-S-ibuprofen beta-glucuronidase (2HIBUP_S_GLCAASE)
   2-hydroxy S-ibuprofen-glucuronide + H2O => 2-hydroxy-S-ibuprofen + D-glucuronate + H+  (cytosol)
   Genes: 749533.3.4908_56.peg

6. 2-Hydroxy Carbamazepine Glucuronide beta-glucuronidase (2OH_CBZ_GLC_GLCAASE)
   2-Hydroxy Carbamazepine Glucuronide + H2O => 2-Hydroxycarbamazepine + D-glucuronate  (cytosol)
   Genes: 749533.3.4908_56.peg

7. 2-Hydroxymetronidazole Glucuronide beta-glucuronidase (2OH_MTZ_GLC_GLCAASE)
   2-Hydroxymetronidazole Glucuronide + H2O => 2-Hydroxymetronidazole + D-glucuronate  (cytosol)
   Genes: 749533.3.4908_56.peg

8. 3-hydroxy S-ibuprofen beta-glucuronidase (3HIBUP_S_GLCAASE)
   3-hydroxy S-ibuprofen-glucuronide + H2O => 3-hydroxy S-ibuprofen + D-glucuronate + H+  (cytosol)
   Genes: 749533.3.4908_56.peg

9. 3-Hydroxy Carbamazepine Glucuronide beta-glucuronidase (3OH_CBZ_GLC_GLCAASE)
   3-Hydroxy Carbamazepine Glucuronide + H2O => 3-Hydroxycarbamazepine + D-glucuronate  (cytosol)
   Genes: 749533.3.4908_56.peg

10. 3-Hydroxydesloratadine Glucuronide beta-glucuronidase (3OH_DLOR_GLC_GLCAASE)
   3-Hydroxydesloratadine Glucuronide + H2O => 3-Hydroxydesloratadine + D-glucuronate  (cytosol)
   Genes: 749533.3.4908_56.peg

11. 3-Hydroxy N-Desethylamiodarone Glucuronide (3-Hydroxy_MDEA_Glc) (M15) beta-glucuronidase (3OH_MDEA_GLC_GLCAASE)
   3-Hydroxy N-Desethylamiodarone Glucuronide (3-Hydroxy_MDEA_Glc) (M15) + H2O => 3-Hydroxy N-Desethylamiodarone (3-Hydroxy_MDEA) (M8) + D-glucuronate  (cytosol)
   Genes: 749533.3.4908_56.peg

12. 3-Hydroxymorphinan O-Glucuronide beta-glucuronidase (3OH_MXN_GLC_GLCAASE)
   3-Hydroxymorphinan O-Glucuronide + H2O => 3-Hydroxymorphinan + D-glucuronate  (cytosol)
   Genes: 749533.3.4908_56.peg

13. 4-Dehydroxytempol 1-O-Glucuronide beta-glucuronidase (4DH_TPNO_1GLC_GLCAASE)
   4-Dehydroxytempol 1-O-Glucuronide + H2O => 4-Dehydroxytempol + D-glucuronate + H+  (cytosol)
   Genes: 749533.3.4908_56.peg

14. 4-OH-midazolam-glucuronide beta-glucuronidase (4HMDGLUC_GLCAASE)
   4-OH-midazolam-glucuronide + H2O => 4-OH-midazolam + D-glucuronate  (cytosol)
   Genes: 749533.3.4908_56.peg

15. 4-Hydroxydiclofenac Glucuronide beta-glucuronidase (4OH_DCF_GLC_GLCAASE)
   4-Hydroxydiclofenac Glucuronide + H2O => 4-Hydroxydiclofenac + D-glucuronate + H+  (cytosol)
   Genes: 749533.3.4908_56.peg

16. 4-Hydroxybenzyl Ketoprofen Glucuronide beta-glucuronidase (4OH_KP_GLC_GLCAASE)
   4-Hydroxybenzyl Ketoprofen Glucuronide + H2O => 4-Hydroxybenzyl Ketoprofen + D-glucuronate + H+  (cytosol)
   Genes: 749533.3.4908_56.peg

17. 4-Hydroxy Levamisole Glucuronide beta-glucuronidase (4OH_LEVOLE_GLC_GLCAASE)
   4-Hydroxy Levamisole Glucuronide + H2O => 4-Hydroxy Levamisole (M1) + D-glucuronate  (cytosol)
   Genes: 749533.3.4908_56.peg

18. 4-Hydroxymethamphetamine Glucuronide beta-glucuronidase (4OH_METH_GLC_GLCAASE)
   4-Hydroxymethamphetamine Glucuronide + H2O => 4-Hydroxymethamphetamine + D-glucuronate + H+  (cytosol)
   Genes: 749533.3.4908_56.peg

19. 4-Hydroxypropranolol Glucuronide beta-glucuronidase (4OH_PROPL_GLC_GLCAASE)
   4-Hydroxypropranolol Glucuronide + H2O => 4-Hydroxypropanolol + D-glucuronate  (cytosol)
   Genes: 749533.3.4908_56.peg

20. 4-Hydroxy Triazolam Glucuronide beta-glucuronidase (4OH_TRZ_GLC_GLCAASE)
   4-Hydroxy Triazolam Glucuronide + H2O => 4-Hydroxytriazolam + D-glucuronate  (cytosol)
   Genes: 749533.3.4908_56.peg

21. 4-Hydroxyvoriconazole Glucuronide beta-glucuronidase (4OH_VCZ_GLC_GLCAASE)
   4-Hydroxyvoriconazole Glucuronide + H2O => 4-Hydroxyvoriconazole + D-glucuronate + H+  (cytosol)
   Genes: 749533.3.4908_56.peg

22. Dihydrouracil Dehydrogenase (NADP) (5,6-dihydro-fluorouracil) (56DFURADH)
   5,6-Dihydro-5-fluorouracil + NADP+ <=> 5-Fluorouracil + H+ + NADPH  (cytosol)
   Genes: 749533.3.365_36.peg

23. 5-hydroxy-fluvastatin-glucuronide beta-glucuronidase (5OHFVSGLU_GLCAASE)
   5-hydroxy-fluvastatin-glucuronide + H2O => 5-hydroxy-fluvastatin + D-glucuronate  (cytosol)
   Genes: 749533.3.4908_56.peg

24. 5-Hydroxy-Sulfapyridine-O-Glucuronide beta-glucuronidase (5OH_SULFP_GLC_GLCAASE)
   5-Hydroxy-Sulfapyridine-O-Glucuronide + H2O => 5-Hydroxy-Sulfapyridine + D-glucuronate + H+  (cytosol)
   Genes: 749533.3.4908_56.peg

25. 6-beta-OH-gliclazide-glucuronide beta-glucuronidase (6BHGLZGLC_GLCAASE)
   6-beta-OH-gliclazide-glucuronide + H2O => 6-beta-OH-gliclazide + D-glucuronate  (cytosol)
   Genes: 749533.3.4908_56.peg

26. 6-hydroxy-fluvastatin-glucuronide beta-glucuronidase (6OHFVSGLU_GLCAASE)
   6-hydroxy-fluvastatin-glucuronide + H2O => 6-hydroxy-fluvastatin + D-glucuronate  (cytosol)
   Genes: 749533.3.4908_56.peg

27. 7-beta-OH-gliclazide beta-glucuronidase (7BHGLZ_GLCAASE)
   7-beta-OH-gliclazide-glucuronide + H2O => 7-beta-OH-gliclazide + D-glucuronate  (cytosol)
   Genes: 749533.3.4908_56.peg

28. 7-hydroxy-Efavirenz Glucuronide beta-glucuronidase (7OH_EFV_GLC_GLCAASE)
   7-hydroxy-Efavirenz Glucuronide + H2O => 7-hydroxy-Efavirenz + D-glucuronate + H+  (cytosol)
   Genes: 749533.3.4908_56.peg

29. 8 14-Dihydroxyefavirenz Glucuronide beta-glucuronidase (814DIOH_EFV_GLC_GLCAASE)
   8,14-Dihydroxyefavirenz Glucuronide + H2O => 8,14-Dihydroxyefavirenz + D-glucuronate + H+  (cytosol)
   Genes: 749533.3.4908_56.peg

30. 8-hydroxy-Efavirenz Glucuronide beta-glucuronidase (8OH_EFV_GLC_GLCAASE)
   8-hydroxy-Efavirenz Glucuronide + H2O => 8-hydroxy-Efavirenz + D-glucuronate + H+  (cytosol)
   Genes: 749533.3.4908_56.peg

31. 5-aminosalicylic acid acetylation (AC5ASAc)
   5-Aminosalicylic Acid (Mesalamine) + Acetyl-CoA => N-Acetyl-5-Aminosalicylic Acid + CoA  (cytosol)
   Genes: 749533.3.5059_48.peg

32. Acetaminophen glucuronide beta-glucuronidase (ACMPGLU_GLCAASE)
   Acetaminophen glucuronide + H2O => acetaminophen/ paracetamol + D-glucuronate  (cytosol)
   Genes: 749533.3.4908_56.peg

33. Acetaminophen Glucuronide beta-glucuronidase (ACMP_GLC_GLCAASE)
   Acetaminophen Glucuronide + H2O => acetaminophen/ paracetamol + D-glucuronate  (cytosol)
   Genes: 749533.3.4908_56.peg

34. Acetyl 4-Aminobenzoylglycine Glucuronide beta-glucuronidase (AC_AMN_B_GLY_GLC_GLCAASE)
   Acetyl 4-Aminobenzoylglycine Glucuronide + H2O => Acetyl 4-Aminobenzoylglycine + D-glucuronate  (cytosol)
   Genes: 749533.3.4908_56.peg

35. Glycerone Phosphate Phosphohydrolase (Fostamatinib), periplasmatic (ALKP_R788epp)
   O2 [periplasm] + R788 (Fostamatinib) [periplasm] => CO2 [periplasm] + H+ [cytosol] + phosphate [cytosol] + R406 [periplasm]

36. 4-Hydroxyalprazolam Glucuronide beta-glucuronidase (ALPZ_4OH_GLC_GLCAASE)
   4-Hydroxyalprazolam Glucuronide + H2O => 4-Hydroxyalprazolam + D-glucuronate  (cytosol)
   Genes: 749533.3.4908_56.peg

37. Alpha-Hydroxyalprazolam Glucuronide beta-glucuronidase (ALPZ_AOH_GLC_GLCAASE)
   Alpha-Hydroxyalprazolam Glucuronide + H2O => Alpha-Hydroxyalprazolam + D-glucuronate  (cytosol)
   Genes: 749533.3.4908_56.peg

38. Desmethylalfentanil Glucuronide (AM14 Glucuronide) beta-glucuronidase (AM14_GLC_GLCAASE)
   Desmethylalfentanil Glucuronide (AM14 Glucuronide) + H2O => Desmethylalfentanil (AM14) + D-glucuronate + H+  (cytosol)
   Genes: 749533.3.4908_56.peg

39. AM1c-glucuronide (cyclosporine) beta-glucuronidase (AM1CGLC_GLCAASE)
   AM1c-glucuronide (cyclosporine) + H2O => AM1c (cyclosporine) + D-glucuronate  (cytosol)
   Genes: 749533.3.4908_56.peg

40. N-(4-Hydroxyphenyl)Propanamide Glucuronide (AM5 Glucuronide) beta-glucuronidase (AM5_GLC_GLCAASE)
   N-(4-Hydroxyphenyl)Propanamide Glucuronide (AM5 Glucuronide) + H2O => N-(4-Hydroxyphenyl)Propanamide (AM5) + D-glucuronate + H+  (cytosol)
   Genes: 749533.3.4908_56.peg

41. Desmethylnoralfentanil Glucuronide (AM6 Glucuronide) beta-glucuronidase (AM6_GLC_GLCAASE)
   Desmethylnoralfentanil Glucuronide (AM6 Glucuronide) + H2O => Desmethylnoralfentanil (AM6) + D-glucuronate + H+  (cytosol)
   Genes: 749533.3.4908_56.peg

42. Carboxylamiodarone Glucuronide (M19) beta-glucuronidase (AMIO_C_GLC_GLCAASE)
   Carboxylamiodarone Glucuronide (M19) + H2O => Carboxylamiodarone (M12) + D-glucuronate + H+  (cytosol)
   Genes: 749533.3.4908_56.peg

43. Amiodarone Glucuronide (M16) beta-glucuronidase (AMIO_GLC_GLCAASE)
   Amiodarone Glucuronide (M16) + H2O => Amiodarone + D-glucuronate + H+  (cytosol)
   Genes: 749533.3.4908_56.peg

44. Amantadine M6 Glucuronide beta-glucuronidase (AMNTD_M6_GLC_GLCAASE)
   Amantadine M6 Glucuronide + H2O => Oxidation Product Of M3 M6 + D-glucuronate  (cytosol)
   Genes: 749533.3.4908_56.peg

45. 4-Aminobenzoylglycine Glucuronide beta-glucuronidase (AMN_B_GLY_GLC_GLCAASE)
   4-Aminobenzoylglycine Glucuronide + H2O => 4-Aminobenzoylglycine + D-glucuronate  (cytosol)
   Genes: 749533.3.4908_56.peg

46. atorvastatin-acyl-glucuronide / G2 beta-glucuronidase (ATVACYLGLUC_GLCAASE)
   atorvastatin-acyl-glucuronide / G2 => atorvastatin-lactone + D-glucuronate  (cytosol)
   Genes: 749533.3.4908_56.peg

47. atorvastatin-ether-glucuronide -G1 beta-glucuronidase (ATVETHGLUC_GLCAASE)
   atorvastatin-ether-glucuronide -G1 + 2 H2O => atorvastatin-acid + 2 D-glucuronate  (cytosol)
   Genes: 749533.3.4908_56.peg

48. atorvastatin-lactone-ether-glucuronide / G3 beta-glucuronidase (ATVLACGLUC_GLCAASE)
   atorvastatin-lactone-ether-glucuronide / G3 + H2O => atorvastatin-lactone + D-glucuronate  (cytosol)
   Genes: 749533.3.4908_56.peg

49. Bis-(P-Hydroxy-Phenyl)-Pyridyl-2-Methane Glucuronide beta-glucuronidase (BHPM_GLC_GLCAASE)
   Bis-(P-Hydroxy-Phenyl)-Pyridyl-2-Methane Glucuronide + H2O => (Bis-(P-Hydroxyphenyl)-Pyridyl-2-Methane + D-glucuronate + H+  (cytosol)
   Genes: 749533.3.4908_56.peg

50. BILR M10 beta-glucuronidase (BILR_M10_GLCAASE)
   BILR M10 + H2O => BILR 355 + D-glucuronate + H+  (cytosol)
   Genes: 749533.3.4908_56.peg

51. BILR M12 beta-glucuronidase (BILR_M12_GLCAASE)
   BILR M12 + H2O => BILR M7 + D-glucuronate + H+  (cytosol)
   Genes: 749533.3.4908_56.peg

52. BILR M15 beta-glucuronidase (BILR_M15_GLCAASE)
   BILR M15 + H2O => BILR M14 + D-glucuronate + H+  (cytosol)
   Genes: 749533.3.4908_56.peg

53. BILR M16 beta-glucuronidase (BILR_M16_GLCAASE)
   BILR M16 + H2O => BILR 355 + D-glucuronate + H+  (cytosol)
   Genes: 749533.3.4908_56.peg

54. Bosentan Glucuronide beta-glucuronidase (BSN_GLC_GLCAASE)
   Bosentan Glucuronide + H2O => Bosentan + D-glucuronate + H+  (cytosol)
   Genes: 749533.3.4908_56.peg

55. Benzoic Acid Glucuronide beta-glucuronidase (BZ_GLC_GLCAASE)
   Benzoic Acid Glucuronide + H2O => benzoate + D-glucuronate + H+  (cytosol)
   Genes: 749533.3.4908_56.peg

56. Chloramphenicol Microbiota nitroreduction, periplasmatic (CAP_NRepp)
   Chloramphenicol [periplasm] + H+ [cytosol] + NADPH [cytosol] <=> H2O [cytosol] + NADP+ [cytosol] + Nitrosochloramphenicol [periplasm]

57. S-carboxy ibuprofen beta-glucuronidase (CARIBUP_S_GLCAASE)
   S-carboxy ibuprofen glucuronide + H2O => S-carboxy ibuprofen + D-glucuronate + H+  (cytosol)
   Genes: 749533.3.4908_56.peg

58. Carbamazepine Glucuronide beta-glucuronidase (CBZ_GLC_GLCAASE)
   Carbamazepine Glucuronide + H2O => Carbamazepine + D-glucuronate  (cytosol)
   Genes: 749533.3.4908_56.peg

59. Cytochrome Cbb3 oxidase (Ubiquinol), periplasmatic (CCOuqpp)
   4 H+ [cytosol] + 0.5 O2 [cytosol] + Ubiquinol-8 [cytosol] => H2O [cytosol] + 4 H+ [periplasm] + Ubiquinone-8 [cytosol]

60. CD6168 Glucuronide beta-glucuronidase (CD6168_GLC_GLCAASE)
   CD6168 Glucuronide + H2O => CD6168 + D-glucuronate + 2 H+  (cytosol)
   Genes: 749533.3.4908_56.peg

61. Chloramphenicol 3-Glucuronide beta-glucuronidase (CHLPHNCL_GLC_GLCAASE)
   Chloramphenicol 3-Glucuronide + H2O => Chloramphenicol + D-glucuronate  (cytosol)
   Genes: 749533.3.4908_56.peg

62. Carboxycelecoxib Glucuronide beta-glucuronidase (CLCXB_C_GLC_GLCAASE)
   Carboxycelecoxib Glucuronide + H2O => Carboxycelecoxib + D-glucuronate + H+  (cytosol)
   Genes: 749533.3.4908_56.peg

63. Celecoxib Glucuronide beta-glucuronidase (CLCXB_GLC_GLCAASE)
   Celecoxib Glucuronide + H2O => Celecoxib + D-glucuronate  (cytosol)
   Genes: 749533.3.4908_56.peg

64. Clopidogrel Acyl-Beta-D-Glucuronide beta-glucuronidase (CLOBI_GLC_GLCAASE)
   Clopidogrel Acyl-Beta-D-Glucuronide + H2O => Clopidogrel Carboxylic Acid + D-glucuronate  (cytosol)
   Genes: 749533.3.4908_56.peg

65. cerivastatin-M1-glucuronide beta-glucuronidase (CVM1GLUC_GLCAASE)
   cerivastatin-M1-glucuronide + H2O => cerivastatin-M1 + D-glucuronate  (cytosol)
   Genes: 749533.3.4908_56.peg

66. cerivastatin-M23-glucuronide beta-glucuronidase (CVM23GLUC_GLCAASE)
   cerivastatin-M23-glucuronide + H2O => cerivastatin-M23 + D-glucuronate  (cytosol)
   Genes: 749533.3.4908_56.peg

67. Clonazepam Microbiota nitroreduction, periplasmatic (CZP_NRepp)
   Clonazepam [periplasm] + 3 H+ [cytosol] + 3 NADPH [cytosol] <=> 7-Aminoclonazepam [periplasm] + 2 H2O [cytosol] + 3 NADP+ [cytosol]

68. Deaminated Amiodarone Glucuronide (M14) beta-glucuronidase (DAA_GLC_GLCAASE)
   Deaminated Amiodarone Glucuronide (M14) + H2O => Deaminated Amiodarone (M5) + D-glucuronate  (cytosol)
   Genes: 749533.3.4908_56.peg

69. Diclofenac Acyl Glucuronide beta-glucuronidase (DCF_GLC_GLCAASE)
   Diclofenac Acyl Glucuronide + H2O => Diclofenac + D-glucuronate + H+  (cytosol)
   Genes: 749533.3.4908_56.peg

70. Di-N-Desethylamiodarone Glucuronide Conjugate (DDEA_Glc) beta-glucuronidase (DDEA_GLC_GLCAASE)
   Di-N-Desethylamiodarone Glucuronide Conjugate (DDEA_Glc) + H2O => Di-N-Desethylamiodarone (DDEA) + D-glucuronate  (cytosol)
   Genes: 749533.3.4908_56.peg

71. Desmethylastemozole Glucuronide beta-glucuronidase (DES_ASTZL_GLC_GLCAASE)
   Desmethylastemozole Glucuronide + H2O => Desmethylastemizole + D-glucuronate  (cytosol)
   Genes: 749533.3.4908_56.peg

72. Digoxin 16-Glucuronide beta-glucuronidase (DIGOXIN_GLC_GLCAASE)
   Digoxin 16-Glucuronide + H2O => Digoxin + D-glucuronate + H+  (cytosol)
   Genes: 749533.3.4908_56.peg

73. Deleobuvir Glucuronide beta-glucuronidase (DLB_GLC_GLCAASE)
   Deleobuvir Glucuronide + H2O => Deleobuvir + D-glucuronate + 2 H+  (cytosol)
   Genes: 749533.3.4908_56.peg

74. Donepezil Metabolite M11 beta-glucuronidase (DNPZ_M11_GLCAASE)
   Donepezil Metabolite M11 + H2O => 6-O-Desmethyldonepezil + D-glucuronate  (cytosol)
   Genes: 749533.3.4908_56.peg

75. Donepezil Metabolite M12 beta-glucuronidase (DNPZ_M12_GLCAASE)
   Donepezil Metabolite M12 + H2O => 5-O-Desmethyl Donepezil + D-glucuronate  (cytosol)
   Genes: 749533.3.4908_56.peg

76. Donepezil Metabolite M13 beta-glucuronidase (DNPZ_M13_GLCAASE)
   Donepezil Metabolite M13 + H2O => Donepezil Metabolite M9 + D-glucuronate  (cytosol)
   Genes: 749533.3.4908_56.peg

77. Donepezil Metabolite M14 beta-glucuronidase (DNPZ_M14_GLCAASE)
   Donepezil Metabolite M14 + H2O => Donepezil Metabolite M9 + D-glucuronate  (cytosol)
   Genes: 749533.3.4908_56.peg

78. Etravarine Dihydroxylated Glucuronide beta-glucuronidase (DOH_ETR_GLC_GLCAASE)
   Etravarine Dihydroxylated Glucuronide + H2O => Etravarine Dihydroxylated (M4, M5, M6) + D-glucuronate + H+  (cytosol)
   Genes: 749533.3.4908_56.peg

79. Dihydroxyvoriconazole Glucuronide beta-glucuronidase (DOH_VCZ_GLC_GLCAASE)
   Dihydroxyvoriconazole Glucuronide + H2O => Dihydroxyvoriconazole + D-glucuronate + H+  (cytosol)
   Genes: 749533.3.4908_56.peg

80. Dextrorphan O-Glucuronide beta-glucuronidase (DXO_GLC_GLCAASE)
   Dextrorphan O-Glucuronide + H2O => Dextrorphan + D-glucuronate + H+  (cytosol)
   Genes: 749533.3.4908_56.peg

81. Efavirenz Glucuronide beta-glucuronidase (EFV_GLC_GLCAASE)
   Efavirenz Glucuronide + H2O => Efavirenz + D-glucuronate + H+  (cytosol)
   Genes: 749533.3.4908_56.peg

82. Eltrombopag Glucuronide (M2) beta-glucuronidase (ELTR_GLC_GLCAASE)
   Eltrombopag Glucuronide (M2) + H2O => Eltrombopag + D-glucuronate + H+  (cytosol)
   Genes: 749533.3.4908_56.peg

83. Eltrombopag M4 (Glucuronide Conjugate) beta-glucuronidase (ELTR_M4_GLCAASE)
   Eltrombopag M4 (Glucuronide Conjugate) + H2O => D-glucuronate + H+ + Sb_Y (Intermediate Of M4)  (cytosol)
   Genes: 749533.3.4908_56.peg

84. Estradiol-17-glucuronide beta-glucuronidase (ESTRADIOLGLC_GLCAASE)
   17beta-estradiol 3-glucosiduronic acid + H2O => Estradiol c + D-glucuronate + H+  (cytosol)
   Genes: 749533.3.4908_56.peg

85. Estriol-16-glucuronide beta-glucuronidase (ESTRIOLGLC_GLCAASE)
   16-Glucuronide-estriol + H2O => Estriol c + D-glucuronate + H+  (cytosol)
   Genes: 749533.3.4908_56.peg

86. Estrone-3-glucuronide beta-glucuronidase (ESTRONEGLC_GLCAASE)
   estrone 3-glucosiduronic acid + H2O => Estrone cytosol + D-glucuronate + H+  (cytosol)
   Genes: 749533.3.4908_56.peg

87. Ezetimibe Glucuronide beta-glucuronidase (EZTMB_GLC_GLCAASE)
   Ezetimibe Glucuronide + H2O => Ezetimibe + D-glucuronate  (cytosol)
   Genes: 749533.3.4908_56.peg

88. Cytosine Deaminase (5-Fluorocytosine) (FCSND)
   5-Fluorocytosine + H2O + H+ => 5-Fluorouracil + Ammonium  (cytosol)
   Genes: 749533.3.1464.peg

89. Cytosine Deaminase (5-Fluorocytosine), periplasmatic (FCSNDepp)
   5-Fluorocytosine + H2O + H+ => 5-Fluorouracil + Ammonium  (periplasm)

90. fluvstatin-glucuronide beta-glucuronidase (FVSGLUC_GLCAASE)
   fluvstatin-glucuronide + H2O => fluvastatin + D-glucuronate  (cytosol)
   Genes: 749533.3.4908_56.peg

91. des-isopropyl-dihydro-fluvastatin-tetranor-glucuronide beta-glucuronidase (FVSTETGLU_GLCAASE)
   des-isopropyl-dihydro-fluvastatin-tetranor-glucuronide + H2O => des-isopropyl-dihydro-fluvastatin-tetranor + D-glucuronate  (cytosol)
   Genes: 749533.3.4908_56.peg

92. Galantamine Glucuronide beta-glucuronidase (GLTMN_GLC_GLCAASE)
   Galantamine Glucuronide + H2O => D-glucuronate + Galantamine  (cytosol)
   Genes: 749533.3.4908_56.peg

93. Gemfibrozil 1-O-Beta-Glucuronide beta-glucuronidase (GMFL_GLC_GLCAASE)
   Gemfibrozil 1-O-Beta-Glucuronide + H2O => D-glucuronate + Gemfibrozil + H+  (cytosol)
   Genes: 749533.3.4908_56.peg

94. M3 Glucuronide beta-glucuronidase (GMFL_MIII_GLC_GLCAASE)
   M3 Glucuronide + H2O => D-glucuronate + Gemfibrozil M3 (Benzoic Acid Metabolite) + H+  (cytosol)
   Genes: 749533.3.4908_56.peg

95. M2 Glucuronide beta-glucuronidase (GMFL_MII_GLC_GLCAASE)
   M2 Glucuronide + H2O => D-glucuronate + Gemfibrozil M2 (Benzyl Alcohol Metabolite) + H+  (cytosol)
   Genes: 749533.3.4908_56.peg

96. M1 Glucuronide beta-glucuronidase (GMFL_MI_GLC_GLCAASE)
   M1 Glucuronide + H2O => D-glucuronate + Gemfibrozil M1 (4-Ring Hydroxylated Metabolite) + H+  (cytosol)
   Genes: 749533.3.4908_56.peg

97. glucuronide-thiomethyl-acetaminophen conjugate beta-glucuronidase (GTACMP_GLCAASE)
   glucuronide-thiomethyl-acetaminophen conjugate + H2O => D-glucuronate + thiomethyl-conjugate-acetaminophen  (cytosol)
   Genes: 749533.3.4908_56.peg

98. H+/K+ Gastric/Non-Gastric P-ATPase And ABC ATPase, periplasmatic (HKtpp), EC 3.6.3.10, 3.6.3.12
   ATP [cytosol] + H2O [cytosol] + potassium [periplasm] => ADP [cytosol] + H+ [periplasm] + potassium [cytosol] + phosphate [cytosol]

99. Hesperetin 3 7-Diglucuronide beta-glucuronidase (HST_37_DIGLC_GLCAASE)
   H2O + Hesperetin 3,7-Diglucuronide => D-glucuronate + Hesperetin 7-O-Glucuronide (Aglycone Of Hesperidin)  (cytosol)
   Genes: 749533.3.4908_56.peg

100. Hesperetin 7-O-Glucuronide (Aglycone Of Hesperidin) beta-glucuronidase (HST_7_GLC_GLCAASE)
   H2O + Hesperetin 7-O-Glucuronide (Aglycone Of Hesperidin) => D-glucuronate + Hesperetin  (cytosol)
   Genes: 749533.3.4908_56.peg

101. Hesperetin 3 7-Diglucuronide beta-glucuronidase (HST_37_DIGLC_GLCAASE2)
   H2O + Hesperetin 3,7-Diglucuronide => D-glucuronate + Hesperetin 3-O-Glucuronide (Aglycone Of Hesperidin)  (cytosol)
   Genes: 749533.3.4908_56.peg

102. Hesperetin 3-O-Glucuronide (Aglycone Of Hesperidin) beta-glucuronidase (HST_3_GLC_GLCAASE)
   H2O + Hesperetin 3-O-Glucuronide (Aglycone Of Hesperidin) => D-glucuronate + Hesperetin  (cytosol)
   Genes: 749533.3.4908_56.peg

103. Hesperetin 3-O-Glucuronide 7-Sulfate beta-glucuronidase (HST_3GLC_7S_GLCAASE)
   H2O + Hesperetin 3-O-Glucuronide 7-Sulfate => D-glucuronate + H+ + Hesperetin 7-O-Sulfate  (cytosol)
   Genes: 749533.3.4908_56.peg

104. Hesperetin 7-O-Glucuronide 3-Sulfate beta-glucuronidase (HST_7GLC_3S_GLCAASE)
   H2O + Hesperetin 7-O-Glucuronide 3-Sulfate => D-glucuronate + H+ + Hesperetin 3-O-Sulfate  (cytosol)
   Genes: 749533.3.4908_56.peg

105. ibuprofen acyl glucuronide beta-glucuronidase (IBUPGLUC_GLCAASE)
   H2O + ibuprofen acyl glucuronide => D-glucuronate + H+ + ibuprofen-S  (cytosol)
   Genes: 749533.3.4908_56.peg

106. Indomethacin Glucuronide beta-glucuronidase (IMN_GLC_GLCAASE)
   H2O + Indomethacin Glucuronide => D-glucuronate + H+ + Indomethacin  (cytosol)
   Genes: 749533.3.4908_56.peg

107. Indanyl Glucuronide M1 beta-glucuronidase (INV_M1_GLCAASE)
   H2O + Indanyl Glucuronide M1 => D-glucuronate + H+ + Indinavir  (cytosol)
   Genes: 749533.3.4908_56.peg

108. 5-aminosalicylic acid acetylation (ISNZDAc)
   Acetyl-CoA + Isoniazid <=> N-Acetylisoniazid + CoA  (cytosol)
   Genes: 749533.3.5059_48.peg

109. Isosorbide 5-Mononitrate 2-Beta-D-Glucuronide beta-glucuronidase (ISOSORBIDE_5MN_GLC_GLCAASE)
   H2O + Isosorbide 5-Mononitrate 2-Beta-D-Glucuronide => D-glucuronate + Isosorbide 5-Mononitrate  (cytosol)
   Genes: 749533.3.4908_56.peg

110. Ketoprofen Glucuronide beta-glucuronidase (KPROFEN_GLC_GLCAASE)
   H2O + Ketoprofen Glucuronide => D-glucuronate + H+ + Ketoprofen (2-(3-Benzoylphenyl)Propionic Acid)  (cytosol)
   Genes: 749533.3.4908_56.peg

111. Losartan-N1-glucuronide beta-glucuronidase (LSTN1GLUC_GLCAASE)
   H2O + Losartan-N1-glucuronide => D-glucuronate + H+ + Losartan  (cytosol)
   Genes: 749533.3.4908_56.peg

112. Losartan-M4 (glucuronide derivative) beta-glucuronidase (LSTNM4_GLCAASE)
   H2O + Losartan-M4 (glucuronide derivative) => D-glucuronate + H+ + Losartan-E3174/ losartan-M6  (cytosol)
   Genes: 749533.3.4908_56.peg

113. Losartan-N2-glucuronide / Losartan-M7 beta-glucuronidase (LSTNM7_GLCAASE)
   H2O + Losartan-N2-glucuronide / Losartan-M7 => D-glucuronate + H+ + Losartan  (cytosol)
   Genes: 749533.3.4908_56.peg

114. Midazolam-glucuronide beta-glucuronidase (MDZGLC_GLCAASE)
   H2O + Midazolam-Glucuronide => D-glucuronate + H+ + Midazolam  (cytosol)
   Genes: 749533.3.4908_56.peg

115. Midazolam Glucuronide beta-glucuronidase (MDZ_GLC_GLCAASE)
   H2O + Midazolam Glucuronide => D-glucuronate + Midazolam  (cytosol)
   Genes: 749533.3.4908_56.peg

116. Misonidazole Glucuronide beta-glucuronidase (MISO_GLC_GLCAASE)
   H2O + Misonidazole Glucuronide => D-glucuronate + Misonidazole  (cytosol)
   Genes: 749533.3.4908_56.peg

117. Morphine 3-Glucuronide beta-glucuronidase (MRPHN_3GLC_GLCAASE)
   H2O + Morphine 3-Glucuronide => D-glucuronate + H+ + Morphine  (cytosol)
   Genes: 749533.3.4908_56.peg

118. Morphine 6-Glucuronide beta-glucuronidase (MRPHN_6GLC_GLCAASE)
   H2O + Morphine 6-Glucuronide => D-glucuronate + H+ + Morphine  (cytosol)
   Genes: 749533.3.4908_56.peg

119. Metronidazole Beta-D-Glucuronide beta-glucuronidase (MTZ_GLC_GLCAASE)
   H2O + Metronidazole Beta-D-Glucuronide => D-glucuronate + Metronidazole  (cytosol)
   Genes: 749533.3.4908_56.peg

120. Nisoldipine (M5) Glucuronide beta-glucuronidase (NSLDP_M5_GLC_GLCAASE)
   H2O + Nisoldipine (M5) Glucuronide => D-glucuronate + H+ + Nisoldipine (M5)  (cytosol)
   Genes: 749533.3.4908_56.peg

121. Norverapamil Glucuronide beta-glucuronidase (NVERP_GLC_GLCAASE)
   H2O + H+ + Norverapamil Glucuronide => D-glucuronate + Norverapamil  (cytosol)
   Genes: 749533.3.4908_56.peg

122. beta-glucuronidase reaction product export Norverapamil, periplasmatic (NVERPtepp)
   Norverapamil [cytosol] => Norverapamil [periplasm]

123. Nitrazepam Microbiota nitroreduction, periplasmatic (NZP_NRepp)
   3 H+ [periplasm] + 3 NADPH [cytosol] + Nitrazepam, Benzalin, Neozepam [periplasm] <=> 7-Amino Nitrozepam [periplasm] + 2 H2O [periplasm] + 3 NADP+ [cytosol]

124. N-Hydroxylated Phenacetin Glucuronide beta-glucuronidase (N_OH_PHTN_GLC_GLCAASE)
   N-Hydroxylated Phenacetin Glucuronide + H2O => N-Hydroxylated Phenacetin + D-glucuronate  (cytosol)
   Genes: 749533.3.4908_56.peg

125. O-Desmethylepigalantamine Glucuronide beta-glucuronidase (ODSM_EGLTMN_GLC_GLCAASE)
   H2O + O-Desmethylepigalantamine Glucuronide => D-glucuronate + O-Desmethylepigalantamine  (cytosol)
   Genes: 749533.3.4908_56.peg

126. O-Desmethylgalantamine Glucuronide beta-glucuronidase (ODSM_GLTMN_GLC_GLCAASE)
   H2O + O-Desmethylgalantamine Glucuronide => D-glucuronate + O-Desmethylgalantamine  (cytosol)
   Genes: 749533.3.4908_56.peg

127. Etravarine Monohydroxylated Glucuronide (M7) beta-glucuronidase (OH_ETR_GLC_GLCAASE)
   H2O + Etravarine Monohydroxylated Glucuronide (M7) => D-glucuronate + H+ + Etravarine Monohydroxylated (M1, M2, M3)  (cytosol)
   Genes: 749533.3.4908_56.peg

128. Phenobarbital O-Glucuronide beta-glucuronidase (OH_PBL_GLC_GLCAASE)
   H2O + Phenobarbital O-Glucuronide => D-glucuronate + P-Hydroxyphenobarbital  (cytosol)
   Genes: 749533.3.4908_56.peg

129. 3-(3-Hydroxyphenyl)Propionate Glucuronide beta-glucuronidase (PHPPA_GLC_GLCAASE)
   H2O + 3-(3-Hydroxyphenyl)Propionate Glucuronide => D-glucuronate + p-hydroxyphenylpropionic acid  (cytosol)
   Genes: 749533.3.4908_56.peg

130. Phenacetin Glucuronide beta-glucuronidase (PHTN_GLC_GLCAASE)
   H2O + Phenacetin Glucuronide => N-Hydroxylated Phenacetin + D-glucuronate  (cytosol)
   Genes: 749533.3.4908_56.peg

131. Probenecid Acyl Beta-D-Glucuronide beta-glucuronidase (PROB_GLC_GLCAASE)
   H2O + Probenecid Acyl Beta-D-Glucuronide => D-glucuronate + H+ + Probenecid  (cytosol)
   Genes: 749533.3.4908_56.peg

132. Prontosil Glucuronide beta-glucuronidase (PRONT_GLC_GLCAASE)
   H2O + Prontosil Glucuronide => D-glucuronate + Prontosil  (cytosol)
   Genes: 749533.3.4908_56.peg

133. Propranolol Glucuronide beta-glucuronidase (PROPL_GLC_GLCAASE)
   H2O + Propranolol Glucuronide => D-glucuronate + Propranolol  (cytosol)
   Genes: 749533.3.4908_56.peg

134. Paroxetine Mii Glucuronide beta-glucuronidase (PRX_MII_GLC_GLCAASE)
   H2O + Paroxetine Mii Glucuronide => D-glucuronate + H+ + Paroxetine Mii  (cytosol)
   Genes: 749533.3.4908_56.peg

135. Paroxetine Mi Glucuronide beta-glucuronidase (PRX_MI_GLC_GLCAASE)
   H2O + Paroxetine Mi Glucuronide => D-glucuronate + H+ + Paroxetine Mi  (cytosol)
   Genes: 749533.3.4908_56.peg

136. pitavastatin-glucuronide beta-glucuronidase (PTVSTGLUC_GLCAASE)
   2 H2O + pitavastatin-glucuronide => 2 D-glucuronate + 2 H+ + pitavastatin  (cytosol)
   Genes: 749533.3.4908_56.peg

137. pravastatin glucuronide beta-glucuronidase (PVSGLUC_GLCAASE)
   H2O + pravastatin glucuronide => D-glucuronate + pravastatin  (cytosol)
   Genes: 749533.3.4908_56.peg

138. Lactam N-Glucuronide Of R406 beta-glucuronidase (R406_GLC_GLCAASE)
   H2O + Lactam N-Glucuronide Of R406 => D-glucuronate + H+ + R406  (cytosol)
   Genes: 749533.3.4908_56.peg

139. Glucuronide R529 beta-glucuronidase (R529_GLC_GLCAASE)
   H2O + Glucuronide R529 => D-glucuronate + H+ + R529  (cytosol)
   Genes: 749533.3.4908_56.peg

140. Regorafenib-glucuronide beta-glucuronidase (REGFNB_GLC_GLCAASE)
   H2O + regorafenib-N-ß-glucuronide => D-glucuronate + H+ + Regorafenib  (cytosol)
   Genes: 749533.3.4908_56.peg

141. Repaglinide Acyl-Beta-D-Glucuronide beta-glucuronidase (REP_GLC_GLCAASE)
   H2O + Repaglinide Acyl-Beta-D-Glucuronide => D-glucuronate + H+ + Repaglinide  (cytosol)
   Genes: 749533.3.4908_56.peg

142. SKF 104557 Carbamyl Glucuronide beta-glucuronidase (RPN_104557_CB_GLC_GLCAASE)
   H2O + SKF 104557 Carbamyl Glucuronide => CO2 + D-glucuronate + H+ + SKF 104557 (N-Despropyl Ropinirole)  (cytosol)
   Genes: 749533.3.4908_56.peg

143. SKF 96990 Glucuronide beta-glucuronidase (RPN_96990_GLC_GLCAASE)
   H2O + SKF 96990 Glucuronide => D-glucuronate + SKF 96990  (cytosol)
   Genes: 749533.3.4908_56.peg

144. SKF 89124 Glucuronide beta-glucuronidase (RPN_OH_GLC_GLCAASE)
   H2O + SKF 89124 Glucuronide => D-glucuronate + Hydroxy Ropinirole  (cytosol)
   Genes: 749533.3.4908_56.peg

145. rosuvastatin-glucuronide beta-glucuronidase (RSVGLUC_GLCAASE)
   2 H2O + rosuvastatin-glucuronide => 2 D-glucuronate + 2 H+ + rosuvastatin  (cytosol)
   Genes: 749533.3.4908_56.peg

146. R-6-Hydroxywarfarin Glucuronate beta-glucuronidase (R_6OH_WARF_GLC_GLCAASE)
   R-6-Hydroxywarfarin Glucuronate + H2O => R-6-Hydroxywarfarin + D-glucuronate + 2 H+  (cytosol)
   Genes: 749533.3.4908_56.peg

147. R-7-Hydroxy Warfarin Glucuronate beta-glucuronidase (R_7OH_WARF_GLC_GLCAASE)
   R-7-Hydroxy Warfarin Glucuronate + H2O => R-7-Hydroxywarfarin + D-glucuronate + 2 H+  (cytosol)
   Genes: 749533.3.4908_56.peg

148. R-8-Hydroxywarfarin Glucuronate beta-glucuronidase (R_8OH_WARF_GLC_GLCAASE)
   R-8-Hydroxywarfarin Glucuronate + H2O => R-8-Hydroxywarfarin + D-glucuronate + 2 H+  (cytosol)
   Genes: 749533.3.4908_56.peg

149. SCH 488128 beta-glucuronidase (SCH_488128_GLCAASE)
   H2O + SCH 488128 => Ezetimibe + D-glucuronate  (cytosol)
   Genes: 749533.3.4908_56.peg

150. SCH 57871 Glucuronide beta-glucuronidase (SCH_57871_GLC_GLCAASE)
   H2O + SCH 57871 Glucuronide => D-glucuronate + SCH 57871  (cytosol)
   Genes: 749533.3.4908_56.peg

151. Selenate reductase (2-demethylmenaquinone), periplasmatic (SELRdmqpp)
   2-Demethylmenaquinol 8 [cytosol] + selenate [periplasm] => 2-Demethylmenaquinone 8 [cytosol] + H2O [periplasm] + selenite [periplasm]

152. Selenate reductase (Menaquinol), periplasmatic (SELRmqpp)
   Menaquinol 8 [cytosol] + selenate [periplasm] => H2O [periplasm] + Menaquinone 8 [cytosol] + selenite [periplasm]

153. Nw 1689 Acyl Glucuronide beta-glucuronidase (SFND_1689_GLC_GLCAASE)
   H2O + Nw 1689 Acyl Glucuronide => D-glucuronate + H+ + Nw 1689 (N-Dealkylated Safinamide)  (cytosol)
   Genes: 749533.3.4908_56.peg

154. Sulfathiazole Glucuronide beta-glucuronidase (SFTZ_GLC_GLCAASE)
   H2O + Sulfathiazole Glucuronide => D-glucuronate + Sulfathiazole  (cytosol)
   Genes: 749533.3.4908_56.peg

155. simvastatin-acyl-glucuronide beta-glucuronidase (SIMVGLUC_GLCAASE)
   H2O + simvastatin-acyl-glucuronide => D-glucuronate + H+ + simvastatin dihydroxy acid form  (cytosol)
   Genes: 749533.3.4908_56.peg

156. 2-Sulfamoylacetylphenol Glucuronide beta-glucuronidase (SMAP_GLC_GLCAASE)
   H2O + 2-Sulfamoylacetylphenol Glucuronide => D-glucuronate + H+ + 2-Sulfamoylacetylphenol  (cytosol)
   Genes: 749533.3.4908_56.peg

157. SN38 glucuronide beta-glucuronidase (SN38G_GLCAASE)
   H2O + SN38 glucuronide => D-glucuronate + H+ + SN-38  (cytosol)
   Genes: 749533.3.4908_56.peg

158. Sulfinpyrazone Glucuronide beta-glucuronidase (SPZ_GLC_GLCAASE)
   H2O + Sulfinpyrazone Glucuronide => D-glucuronate + Sulfinpyrazone  (cytosol)
   Genes: 749533.3.4908_56.peg

159. Sulfinpyrazone Sulfone Glucuronide beta-glucuronidase (SPZ_SFN_GLC_GLCAASE)
   H2O + Sulfinpyrazone Sulfone Glucuronide => D-glucuronate + Sulfinpyrazone Sulfone  (cytosol)
   Genes: 749533.3.4908_56.peg

160. Sitagliptin M3 (Ether Glucuronide Conjugate Of A Hydroxylated Derivative) beta-glucuronidase (STG_M3_GLCAASE)
   H2O + Sitagliptin M3 (Ether Glucuronide Conjugate Of A Hydroxylated Derivative) => D-glucuronate + Sitagliptin  (cytosol)
   Genes: 749533.3.4908_56.peg

161. Sitagliptin M4 (N-Carbomyl Glucuronide Conjugate) beta-glucuronidase (STG_M4_GLCAASE)
   H2O + H+ + Sitagliptin M4 (N-Carbomyl Glucuronide Conjugate) => CO2 + D-glucuronate + Sitagliptin  (cytosol)
   Genes: 749533.3.4908_56.peg

162. S-4-Hydroxywarfarin Glucuronate beta-glucuronidase (S_4OH_WARF_GLC_GLCAASE)
   S-4-Hydroxywarfarin Glucuronate + H2O => S-4-Hydroxywarfarin + D-glucuronate + 2 H+  (cytosol)
   Genes: 749533.3.4908_56.peg

163. S-6-Hydroxywarfarin Glucuronate beta-glucuronidase (S_6OH_WARF_GLC_GLCAASE)
   S-6-Hydroxywarfarin Glucuronate + H2O => S-6-Hydroxywarfarin + D-glucuronate + 2 H+  (cytosol)
   Genes: 749533.3.4908_56.peg

164. N-(2-Methyl-3-Chlorophenyl)-Anthranilic Acid beta-glucuronidase (TAT_GLCAASE)
   H2O + N-(2-Methyl-3-Chlorophenyl)-Anthranilic Acid => D-glucuronate + H+ + Tolfenamic Acid  (cytosol)
   Genes: 749533.3.4908_56.peg

165. Troglitazone Glucuronide beta-glucuronidase (TGZ_GLC_GLCAASE)
   H2O + Troglitazone Glucuronide => D-glucuronate + Troglitazone  (cytosol)
   Genes: 749533.3.4908_56.peg

166. NAD(P) transhydrogenase, periplasmatic (THD2pp), EC 1.6.1.1
   2 H+ [periplasm] + NADH [cytosol] + NADP+ [cytosol] => 2 H+ [cytosol] + NAD+ [cytosol] + NADPH [cytosol]

167. N-(2-Hydroxymethyl-3-Chlorophenyl)-Anthranilic Acid beta-glucuronidase (TLF_A_M1_GLCAASE)
   H2O + N-(2-Hydroxymethyl-3-Chlorophenyl)-Anthranilic Acid => D-glucuronate + H+ + Tolfenamic Acid 2  (cytosol)
   Genes: 749533.3.4908_56.peg

168. N-(2-Hydroxymethyl-3-Chloro-4-Hydroxyphenyl)-Anthranilic Acid beta-glucuronidase (TLF_A_M2_GLCAASE)
   H2O + N-(2-Hydroxymethyl-3-Chloro-4-Hydroxyphenyl)-Anthranilic Acid => D-glucuronate + H+ + Tolfenamic Acid 2A  (cytosol)
   Genes: 749533.3.4908_56.peg

169. N-(2-Formyl-3-Chlorophenyl) Anthranilic Acid beta-glucuronidase (TLF_A_M3_GLCAASE)
   H2O + N-(2-Formyl-3-Chlorophenyl) Anthranilic Acid => D-glucuronate + H+ + Tolfenamic Acid 3  (cytosol)
   Genes: 749533.3.4908_56.peg

170. Tolfenamic Acid M4A beta-glucuronidase (TLF_A_M4A_GLCAASE)
   H2O + Tolfenamic Acid M4A => D-glucuronate + H+ + Tolfenamic Acid 1A  (cytosol)
   Genes: 749533.3.4908_56.peg

171. N-(2-Methyl-3- Chloro-4-Hydroxyphenyl)-Anthranilic Acid beta-glucuronidase (TLF_A_M4_GLCAASE)
   H2O + N-(2-Methyl-3- Chloro-4-Hydroxyphenyl)-Anthranilic Acid => D-glucuronate + H+ + Tolfenamic Acid 1A  (cytosol)
   Genes: 749533.3.4908_56.peg

172. Tolfenamic Acid M5A beta-glucuronidase (TLF_A_M5A_GLCAASE)
   H2O + Tolfenamic Acid M5A => D-glucuronate + Tolfenamic Acid 1B  (cytosol)
   Genes: 749533.3.4908_56.peg

173. Tolfenamic Acid M5B beta-glucuronidase (TLF_A_M5B_GLCAASE)
   H2O + Tolfenamic Acid M5B => D-glucuronate + N-(2-Methyl-3-Chloro-5-Hydroxyphenyl)-Anthranilic Acid  (cytosol)
   Genes: 749533.3.4908_56.peg

174. N-(2-Methyl-3-Chloro-5-Hydroxyphenyl)-Anthranilic Acid beta-glucuronidase (TLF_A_M5_GLCAASE)
   H2O + N-(2-Methyl-3-Chloro-5-Hydroxyphenyl)-Anthranilic Acid => D-glucuronate + H+ + Tolfenamic Acid 1B  (cytosol)
   Genes: 749533.3.4908_56.peg

175. N-(2-Carboxy-3-Chlorophenyl)-Anthranilic Acid beta-glucuronidase (TLF_A_M6_GLCAASE)
   H2O + N-(2-Carboxy-3-Chlorophenyl)-Anthranilic Acid => D-glucuronate + H+ + Tolfenamic Acid 4  (cytosol)
   Genes: 749533.3.4908_56.peg

176. N-(2-Methyl-3-Chloro-4-Metoxyphenyl)-Anthranilic Acid beta-glucuronidase (TLF_A_M9_GLCAASE)
   H2O + N-(2-Methyl-3-Chloro-4-Metoxyphenyl)-Anthranilic Acid => D-glucuronate + H+ + Tolfenamic Acid 1X  (cytosol)
   Genes: 749533.3.4908_56.peg

177. Telmisartan Glucuronide beta-glucuronidase (TLMS_GLC_GLCAASE)
   H2O + Telmisartan Glucuronide => D-glucuronate + H+ + Telmisartan  (cytosol)
   Genes: 749533.3.4908_56.peg

178. Tolcapone N-Acetyl Amino Glucuronide beta-glucuronidase (TOLCP_AC_GLC_GLCAASE)
   H2O + Tolcapone N-Acetyl Amino Glucuronide => D-glucuronate + Tolcapone N-Acetyl Amino Metabolite  (cytosol)
   Genes: 749533.3.4908_56.peg

179. Tolcapone Amine Glucuronide beta-glucuronidase (TOLCP_AM_GLC_GLCAASE)
   H2O + Tolcapone Amine Glucuronide => D-glucuronate + Tolcapone Amine Derivative  (cytosol)
   Genes: 749533.3.4908_56.peg

180. Tolcapone 3-Beta-D-Glucuronide beta-glucuronidase (TOLCP_GLC_GLCAASE)
   H2O + Tolcapone 3-Beta-D-Glucuronide => D-glucuronate + Tolcapone  (cytosol)
   Genes: 749533.3.4908_56.peg

181. Tempol 1-O-Glucuronide And 4-O-Glucoside beta-glucuronidase (TPNO_1GLC_4G_GLCAASE)
   H2O + Tempol 1-O-Glucuronide And 4-O-Glucoside => D-glucuronate + H+ + Tempol 4-O-Glucoside  (cytosol)
   Genes: 749533.3.4908_56.peg

182. Tempol 4-O-Glucuronide beta-glucuronidase (TPNO_4GLC_GLCAASE)
   H2O + Tempol 4-O-Glucuronide => D-glucuronate + H+ + Tempol Hydroxylamine  (cytosol)
   Genes: 749533.3.4908_56.peg

183. thiomethyl-sulphoxide-acetaminophen-glucuronide beta-glucuronidase (TSACMGLUC_GLCAASE)
   H2O + thiomethyl-sulphoxide-acetaminophen-glucuronide => D-glucuronate + thiomethyl-sulphoxide-conjugate-acetaminophen  (cytosol)
   Genes: 749533.3.4908_56.peg

184. Eltrombopag M3 (Glucuronide Conjugate) beta-glucuronidase (ELTR_M3_GLCAASE)
   2 S-Adenosyl-L-homocysteine + Eltrombopag M3 (Glucuronide Conjugate) + 4 H+ + 2 NADH => 2 S-Adenosyl-L-methionine + D-glucuronate + 2 NAD+ + Sb-611855 (Intermediate Of M3)  (cytosol)
   Genes: 749533.3.4908_56.peg

185. glucuronide-conjugate of 3-methoxy-acetaminophen beta-glucuronidase (GLC3MEACP_GLCAASE)
   S-Adenosyl-L-methionine + glucuronide-conjugate of 3-methoxy-acetaminophen + H2O => 3-methoxy-acetaminophen + S-Adenosyl-L-homocysteine + D-glucuronate + H+  (cytosol)
   Genes: 749533.3.4908_56.peg